One subsystem of Dechloromonas_aromatica_RCB_SEED_model (elenagasl/regolith-fertilization-models), a genome-scale metabolic model of Dechloromonas aromatica RCB: 4 reactions and 4 genes.
The model file names no subsystems; reactions are grouped by the subsystem or pathway that their identifiers have in BiGG, VMH, KEGG or MetaCyc, so a group may be only a fragment of its pathway.

1. rxn04671, EC 1.14.12.-
   NADH + O2 + H+ + Chlorobenzene <=> NAD + 3-Chloro-cis-1,2-dihydroxycyclohexa-3,5-diene  (cytosol_0)
   Genes: fig|159087.6.peg.4055

2. rxn03706, EC 1.13.11.2
   O2 + 4-Chlorocatechol <=> H+ + 5-Chloro-2-hydroxymuconic semialdehyde  (cytosol_0)
   Genes: fig|159087.6.peg.3790 or fig|159087.6.peg.2755 or fig|159087.6.peg.3773

3. rxn04646, EC 1.14.12.-
   NADH + O2 + H+ + Trichlorobenzene A <=> NAD + 3,4,6-Trichloro-cis-1,2-dihydroxycyclohexa-3,5-diene  (cytosol_0)
   Genes: fig|159087.6.peg.4055

4. rxn03729, EC 1.14.12.-
   NADH + O2 + H+ + p-Dichlorobenzene <=> NAD + 3,6-Dichloro-cis-1,2-dihydroxycyclohexa-3,5-diene  (cytosol_0)
   Genes: fig|159087.6.peg.4055

Genes: fig|159087.6.peg.4055, fig|159087.6.peg.3790, fig|159087.6.peg.2755, fig|159087.6.peg.3773

Subsystem: Chlorocyclohexane and chlorobenzene degradation